One subsystem of Citrobacter_youngae_Metacyc (JunGeng/Microbiota-D3), a genome-scale metabolic model of Citrobacter youngae: 9 reactions and 8 genes.

1. 1-deoxy-D-xylulose-5-phosphate synthase;1-deoxy-D-xylulose 5-phosphate synthase;1-deoxyxylulose-5-phosphate synthase, EC 2.2.1.7
   D-glyceraldehyde 3-phosphate + H+ + pyruvate -> CO2 + 1-deoxy-D-xylulose 5-phosphate  (system)
   Genes: WP_124021497.1

2. 1-deoxy-D-xylulose 5-phosphate reductoisomerase;1-deoxy-D-ribulose 5-phosphate reductoisomerase, EC 1.1.1.267
   2-C-methyl-D-erythritol 4-phosphate + NADP+ <-> 1-deoxy-D-xylulose 5-phosphate + NADPH + H+  (system)
   Genes: ispC

3. 2-C-methyl-D-erythritol 4-phosphate cytidylyltransferase;4-diphosphocytidyl-2C-methyl-D-erythritol synthase, EC 2.7.7.60
   2-C-methyl-D-erythritol 4-phosphate + CTP + H+ -> 4-(cytidine 5'-diphospho)-2-C-methyl-D-erythritol + diphosphate  (system)
   Genes: ispD

4. 4-(cytidine 5'-diphospho)-2-C-methyl-D-erythritol kinase;4-diphosphocytidyl-2-C-methyl-D-erythritol kinase, EC 2.7.1.148
   4-(cytidine 5'-diphospho)-2-C-methyl-D-erythritol + ATP -> 2-phospho-4-(cytidine 5'-diphospho)-2-C-methyl-D-erythritol + ADP + H+  (system)
   Genes: WP_048211458.1

5. 2-C-methyl-D-erythritol 2,4-cyclodiphosphate synthase;2C-methyl-D-erythritol 2,4-cyclodiphosphate synthase, EC 4.6.1.12
   2-phospho-4-(cytidine 5'-diphospho)-2-C-methyl-D-erythritol -> 2-C-methyl-D-erythritol-2,4-cyclodiphosphate + CMP  (system)
   Genes: ispF

6. 1-hydroxy-2-methyl-2-(E)-butenyl 4-diphosphate synthase, EC 1.17.7.3
   2-C-methyl-D-erythritol-2,4-cyclodiphosphate + Reduced-flavodoxins -> (E)-4-hydroxy-3-methylbut-2-en-1-yl diphosphate + Oxidized-flavodoxins + H+ + H2O  (system)
   Genes: WP_040233471.1

7. isopentenyl-diphosphate:NAD(P)+ oxidoreductase, EC 1.17.7.4
   (E)-4-hydroxy-3-methylbut-2-en-1-yl diphosphate + 2 H+ + 2 Reduced-ferredoxins -> isopentenyl diphosphate + 2 Oxidized-ferredoxins + H2O  (system)
   Genes: WP_124021826.1

8. isopentenyl-diphosphate Delta-isomerase;isopentenyl-diphosphate delta-isomerase;isopentenyl diphosphate isomerase;isopentenyl pyrophosphate isomerase;IPP isomerase, EC 5.3.3.2
   isopentenyl diphosphate <-> dimethylallyl diphosphate  (system)
   Genes: WP_124020888.1

9. dimethylallyl-diphosphate:NAD(P)+ oxidoreductase, EC 1.17.7.4
   (E)-4-hydroxy-3-methylbut-2-en-1-yl diphosphate + 2 H+ + 2 Reduced-ferredoxins -> dimethylallyl diphosphate + 2 Oxidized-ferredoxins + H2O  (system)
   Genes: WP_124021826.1

Subsystem: methylerythritol phosphate pathway I